One subsystem of Os_PlantSeed_SEED_model (rtsantos3/RiceMM), a genome-scale metabolic model of Oryza sativa Japonica Group: 5 reactions and 15 genes.
The model file names no subsystems; reactions are grouped by the subsystem or pathway that their identifiers have in BiGG, VMH, KEGG or MetaCyc, so a group may be only a fragment of its pathway.

reaction | equation | compartment | EC | gene rule | PMID
acyl coa transferase (c18:1(c9)) | ATP + CoA + Oleate => PPi + AMP + H+ + cis-octadec-9-enoyl-coa | endoplasmic_Reticulum | 6.2.1.3 | LOC_Os05g04170 or LOC_Os05g25310 or LOC_Os11g06880 or LOC_Os12g07110 | -
acyl coa transferase (c18:1(c9)) | ATP + CoA + Oleate => PPi + AMP + H+ + cis-octadec-9-enoyl-coa | peroxisome | 6.2.1.3 | LOC_Os11g04980 or LOC_Os12g04990 | -
RXN-7903 | O2 + Stearoyl-[acyl-carrier protein] + Reduced-ferredoxins <=> 2 H2O + O-(S-(9Z)-octadecenoylpantetheine-4'-phosphoryl)-L-serine residue + Oxidized-ferredoxins | stroma | 1.14.19.2 | LOC_Os01g69080 or LOC_Os02g30200 or LOC_Os04g31070 | -
Acyl-[acyl-carrier protein] hydrolase | H2O + H+ + O-(S-(9Z)-octadecenoylpantetheine-4'-phosphoryl)-L-serine residue <=> Oleate + ACP | stroma | 3.1.2.14 | LOC_Os01g31760 or LOC_Os02g43090 or LOC_Os06g05130 or LOC_Os06g39520 or LOC_Os09g32760 or LOC_Os11g43820 | -
acyl coa transferase (c18:1(c9)) | ATP + CoA + Oleate => PPi + AMP + H+ + cis-octadec-9-enoyl-coa | stroma | 6.2.1.3 | LOC_Os11g06880 or LOC_Os12g07110 | -

Genes: LOC_Os11g06880, LOC_Os12g07110, LOC_Os05g04170, LOC_Os05g25310, LOC_Os11g04980, LOC_Os12g04990, LOC_Os01g31760, LOC_Os02g43090, LOC_Os06g05130, LOC_Os06g39520, LOC_Os09g32760, LOC_Os11g43820, LOC_Os01g69080, LOC_Os02g30200, LOC_Os04g31070

Subsystem: oleate biosynthesis I (plants)